Path2Models BMID000000142059: Glucosinolate biosynthesis
Organism: Pseudomonas putida ND6
3 reactions and 3 genes.
The model assigns no subsystems; reactions are grouped by the KEGG pathway of their KEGG reaction, so a group may be only a fragment of its pathway. Arrows are two-way because the pipeline did not curate directions.

1. L-Valine:2-oxoglutarate aminotransferase (MNXR32586_i), EC 2.6.1.42, 2.6.1.6
   3-methyl-2-oxobutanoate + L-glutamate ⇌ L-valine zwitterion + 2-oxoglutarate  (intracellular)
   Genes: YSA_00014 or YSA_02012 or YSA_03174

2. L-Isoleucine:2-oxoglutarate aminotransferase (MNXR31743_i), EC 2.6.1.42, 2.6.1.67
   2-oxoglutarate + L-isoleucine zwitterion ⇌ (S)-3-methyl-2-oxovalerate + L-glutamate  (intracellular)
   Genes: YSA_00014 or YSA_03174

3. L-Leucine:2-oxoglutarate aminotransferase (MNXR31792_i), EC 2.6.1.42, 2.6.1.6, 2.6.1.67
   4-methyl-2-oxopentanoate + L-glutamate ⇌ L-leucine zwitterion + 2-oxoglutarate  (intracellular)
   Genes: YSA_00014 or YSA_03174

Genes: YSA_00014, YSA_02012, YSA_03174